Nitrogen cycle - Roseomonas fluvialis
KEGG pathway rfl01310
Organism: Roseomonas fluvialis (Prokaryotes > Bacteria > Alphaproteobacteria > Roseomonas)
Projected from a reference pathway through KEGG orthologs, so not all of it need apply to this organism.
Only part of this genome's gene assignments is listed here.
Class: Pathway map

## Assimilatory nitrate reduction, nitrate => ammonia (module M00531, complete in this genome)
(1) Nitrate => Nitrite. Nitrite + Acceptor + H2O <=> Nitrate + Reduced acceptor (R00798, EC 1.7.99.-). Catalysed by assimilatory nitrate reductase catalytic subunit: Rmf_39250.
(2) Nitrite => Ammonia. Ammonia + 2 H2O + 6 Oxidized ferredoxin <=> Nitrite + 6 Reduced ferredoxin + 6 H+ (R00790, EC 1.7.7.1). Catalysed by ferredoxin-nitrite reductase: nirA (Rmf_39230). Alternatively: Ammonia + 3 NAD+ + 2 H2O <=> Nitrite + 3 NADH + 3 H+ (R00787, EC 1.7.1.4). Catalysed by nitrite reductase [NAD(P)H] large subunit: Rmf_39220. Alternatively: Ammonia + 3 NADP+ + 2 H2O <=> Nitrite + 3 NADPH + 3 H+ (R00789, EC 1.7.1.4). Catalysed by nitrite reductase [NAD(P)H] large subunit: Rmf_39220.

## Modules complete in this genome
  Assimilatory nitrate reduction, nitrate => ammonia (M00531)
